One subsystem of Gut microbiome atlas model msp_1403, a genome-scale metabolic model of Blautia sp. 2789STDY5834862 (metagenomic species pangenome msp_1403): 3 reactions.
The model file names no subsystems; reactions are grouped by the subsystem or pathway that their identifiers have in BiGG, VMH, KEGG or MetaCyc, so a group may be only a fragment of its pathway.

1. L-Glutamate racemase, EC 5.1.1.3
   L-Glutamate <-> D-Glutamate  (cytosol)

2. UDP-N-acetylmuramoyl-L-alanine:D-glutamate ligase(ADP-forming), EC 6.3.2.9
   ATP + D-Glutamate + UDP-N-acetylmuramoyl-L-alanine -> ADP + Phosphate + H+ + UDP-N-acetylmuramoyl-L-alanyl-D-glutamate  (cytosol)

3. UDP-N-acetylmuramate:L-alanine ligase (ADP-forming), EC 6.3.2.8
   ATP + L-Alanine + UDP-MurNAc -> ADP + Phosphate + H+ + UDP-N-acetylmuramoyl-L-alanine  (cytosol)

Subsystem: D-Glutamine and D-glutamate metabolism